Cardiolipin Biosynthesis CL(i-12:0/i-15:0/i-22:0/i-15:0) (SMP0052328, PW053236)

Organism: Homo sapiens
Category: Disease

Description:
Cardiolipin (CL) is an important component of the inner mitochondrial membrane where it constitutes about 20% of the total lipid composition. It is essential for the optimal function of numerous enzymes that are involved in mitochondrial energy metabolism. (Wikipedia) Cardiolipin biosynthesis occurs mainly in the mitochondria, but there also exists an alternative synthesis route for CDP-diacylglycerol that takes place in the endoplasmic reticulum. This second route may supplement this pathway. All membrane-localized enzymes are coloured dark green in the image. First, dihydroxyacetone phosphate (or glycerone phosphate) from glycolysis is used by the cytosolic enzyme glycerol-3-phosphate dehydrogenase [NAD(+)] to synthesize sn-glycerol 3-phosphate. Second, the mitochondrial outer membrane enzyme glycerol-3-phosphate acyltransferase esterifies an acyl-group to the sn-1 position of sn-glycerol 3-phosphate to form 1-acyl-sn-glycerol 3-phosphate (lysophosphatidic acid or LPA). Third, the enzyme 1-acyl-sn-glycerol-3-phosphate acyltransferase converts LPA into phosphatidic acid (PA or 1,2-diacyl-sn-glycerol 3-phosphate) by esterifying an acyl-group to the sn-2 position of the glycerol backbone. PA is then transferred to the inner mitochondrial membrane to continue cardiolipin synthesis. Fourth, magnesium-dependent phosphatidate cytidylyltransferase catalyzes the conversion of PA into CDP-diacylglycerol. Fifth, CDP-diacylglycerol--glycerol-3-phosphate 3-phosphatidyltransferase synthesizes phosphatidylglycerophosphate (PGP). Sixth, phosphatidylglycerophosphatase and protein-tyrosine phosphatase dephosphorylates PGP to form phosphatidylglycerol (PG). Last, cardiolipin synthase catalyzes the synthesis of cardiolipin by transferring a phosphatidyl group from a second CDP-diacylglycerol to PG. It requires a divalent metal cation cofactor. Newly synthesized cardiolipins undergo remodeling, a process carried out by the enzyme tafazzin. A mutated tafazzin gene disrupts this post-synthetic remodeling and causes Barth syndrome (BTHS), an X-linked human disease (PMID: 16973164). BTHS patients seem to lack acyl specificity and consequently, many potential cardiolipin species can exist (PMID: 16226238).

Steps:
1. NADH + Dihydroxyacetone phosphate + Hydrogen Ion => NAD + Glycerol 3-phosphate; catalyst: Glycerol-3-phosphate dehydrogenase [NAD(+)], cytoplasmic (GPD1)
2. Isododecanoyl-CoA + Glycerol 3-phosphate => Coenzyme A + LPA(i-12:0/0:0); catalyst: Glycerol-3-phosphate acyltransferase 1, mitochondrial (GPAM)
3. LPA(i-12:0/0:0) + Isopentadecanoyl-CoA => Coenzyme A + PA(i-12:0/i-15:0); catalyst: 1-acyl-sn-glycerol-3-phosphate acyltransferase epsilon (AGPAT5)
4. Cytidine triphosphate + PA(i-12:0/i-15:0) => Pyrophosphate + CDP-DG(i-12:0/i-15:0); catalyst: Phosphatidate cytidylyltransferase 2 (CDS2); EC 2.7.7.41
5. Glycerol 3-phosphate + CDP-DG(i-12:0/i-15:0) => PGP(i-12:0/i-15:0) + Cytidine monophosphate; catalyst: CDP-diacylglycerol--glycerol-3-phosphate 3-phosphatidyltransferase, mitochondrial (PGS1); EC 2.7.8.5
6. PGP(i-12:0/i-15:0) + Water => PG(i-12:0/i-15:0) + Phosphate; catalyst: Phosphatidylglycerophosphatase and protein-tyrosine phosphatase 1 (PTPMT1)
7. CDP-DG(i-22:0/i-15:0) + PG(i-12:0/i-15:0) => Cytidine monophosphate + CL(i-12:0/i-15:0/i-22:0/i-15:0); catalyst: Cardiolipin synthase (CRLS1)

Linked pathways:
Glycolysis via Dihydroxyacetone phosphate

Proteins:
Phosphatidate cytidylyltransferase 2 (CDS2, O95674); Cardiolipin synthase (CRLS1, Q9UJA2); CDP-diacylglycerol--glycerol-3-phosphate 3-phosphatidyltransferase, mitochondrial (PGS1, Q32NB8); Glycerol-3-phosphate acyltransferase 1, mitochondrial (GPAM, Q9HCL2); Glycerol-3-phosphate dehydrogenase [NAD(+)], cytoplasmic (GPD1, P21695); Phosphatidylglycerophosphatase and protein-tyrosine phosphatase 1 (PTPMT1, Q8WUK0); 1-acyl-sn-glycerol-3-phosphate acyltransferase epsilon (AGPAT5, Q9NUQ2)

Metabolites:
CDP-DG(i-12:0/i-15:0); CDP-DG(i-22:0/i-15:0); CL(i-12:0/i-15:0/i-22:0/i-15:0); Coenzyme A; Cytidine monophosphate; Cytidine triphosphate; Dihydroxyacetone phosphate; Glycerol 3-phosphate; Hydrogen Ion; Isododecanoyl-CoA; Isopentadecanoyl-CoA; LPA(i-12:0/0:0); NAD; NADH; PA(i-12:0/i-15:0); PG(i-12:0/i-15:0); PGP(i-12:0/i-15:0); Phosphate; Pyrophosphate; Water

References:
PMID 16678169, PMID 21173190, PMID 22409430, PMID 18238778, PMID 16460752, PMID 24549054, PMID 7772607, PMID 14702039, PMID 17974005